One subsystem of . (ModelSEED/MicrobiomeNotebooks), a genome-scale metabolic model of an organism or community that the file does not name: 21 reactions and 30 genes.
The model file names no subsystems; reactions are grouped by the subsystem or pathway that their identifiers have in BiGG, VMH, KEGG or MetaCyc, so a group may be only a fragment of its pathway.

reaction | equation | compartment | EC | gene rule | PMID
3-O-alpha-D-Galactosyl-1D-myo-inositol galactohydrolase | H2O + Galactinol <=> Galactose + L-Inositol | cytosol | 3.2.1.22 | HPMDBE_00455 or HPMDBE_09310 or HPMDBE_10025 or HPMDBE_14650 | -
D-Galactose:oxygen 6-oxidoreductase | H2O + O2 + Galactose => H2O2 + H+ + D-Galactonate | cytosol | 1.1.3.9 | HPMDBE_13210 | -
Epimelibiose galactohydrolase | H2O + Epimelibiose <=> Galactose + D-Mannose | cytosol | 3.2.1.22 | HPMDBE_00455 or HPMDBE_09310 or HPMDBE_10025 or HPMDBE_14650 | -
melibiose galactohydrolase | H2O + Melibiose <=> D-Glucose + Galactose | cytosol | 3.2.1.22 | HPMDBE_00455 or HPMDBE_09310 or HPMDBE_10025 or HPMDBE_14650 | -
Galactosylglycerol galactohydrolase | H2O + Galactosylglycerol <=> Glycerol + Galactose | cytosol | 3.2.1.22 | HPMDBE_00455 or HPMDBE_09310 or HPMDBE_10025 or HPMDBE_14650 | -
ATP:D-galactose 1-phosphotransferase | ATP + Galactose => ADP + H+ + D-Galactose 1-phosphate | cytosol | 2.7.1.6 | HPMDBE_03310 | -
ATP:D-galactose 1-phosphotransferase | ATP + alpha-D-Galactose <=> ADP + H+ + D-Galactose 1-phosphate | cytosol | 2.7.1.6 | HPMDBE_03310 | -
UTP:alpha-D-galactose-1-phosphate uridylyltransferase | UTP + D-Galactose 1-phosphate => PPi + UDP-galactose | cytosol | 2.7.7.10 | - | -
UDPglucose 4-epimerase | UDP-glucose <=> UDP-galactose | cytosol | 5.1.3.2 | HPMDBE_00135 or HPMDBE_07270 or HPMDBE_09670 or HPMDBE_10695 or HPMDBE_21830 or HPMDBE_21870 | -
Melibiitol galactohydrolase | H2O + Melibiitol <=> Galactose + Sorbitol | cytosol | 3.2.1.22 | HPMDBE_00455 or HPMDBE_09310 or HPMDBE_10025 or HPMDBE_14650 | -
D-galactose 1-epimerase | Galactose <=> alpha-D-Galactose | cytosol | - | HPMDBE_03320 or HPMDBE_21405 | -
Lactose galactohydrolase | H2O + LACT <=> Galactose + ALPHA-D-GLUCOSE | cytosol | 3.2.1.108, 3.2.1.23 | HPMDBE_01190 or HPMDBE_05745 or HPMDBE_08175 or HPMDBE_09055 or HPMDBE_09850 or HPMDBE_11425 or HPMDBE_18040 or HPMDBE_18155 or HPMDBE_18785 | -
N-Acetyl-D-galactosamine 6-phosphate amidohydrolase | H2O + N-Acetyl-D-galactosamine 6-phosphate <=> Acetate + D-Galactosamine 6-phosphate | cytosol | 3.5.1.25 | HPMDBE_01225 or HPMDBE_01230 or HPMDBE_18275 | -
rxn11877 | H2O + D-Galactosamine 6-phosphate <=> NH3 + H+ + D-Tagatose 6-phosphate | cytosol | 5.3.1.- | HPMDBE_16890 | -
UTP:D-Tagatose 6-phosphate 1-phosphotransferase | UTP + D-Tagatose 6-phosphate => UDP + H+ + D-Tagatose 1,6-biphosphate | cytosol | 2.7.1.11 | HPMDBE_16695 or HPMDBE_19965 or HPMDBE_21355 | -
ATP:D-tagatose-6-phosphate 1-phosphotransferase | ATP + D-Tagatose 6-phosphate <=> ADP + H+ + D-Tagatose 1,6-biphosphate | cytosol | 2.7.1.11, 2.7.1.144, 2.7.1.56 | HPMDBE_16695 or HPMDBE_19965 or HPMDBE_21355 | -
ITP:D-Tagatose 6-phosphate 1-phosphotransferase | ITP + D-Tagatose 6-phosphate <=> H+ + IDP + D-Tagatose 1,6-biphosphate | cytosol | 2.7.1.11 | HPMDBE_16695 or HPMDBE_19965 or HPMDBE_21355 | -
CTP:D-Tagatose 6-phosphate 1-phosphotransferase | CTP + D-Tagatose 6-phosphate => H+ + CDP + D-Tagatose 1,6-biphosphate | cytosol | 2.7.1.11 | HPMDBE_16695 or HPMDBE_19965 or HPMDBE_21355 | -
a-galactosidase (stachyose) | H2O + Stachyose => Galactose + Melitose | cytosol | 3.2.1.22 | HPMDBE_00455 or HPMDBE_09310 or HPMDBE_10025 or HPMDBE_14650 | -
Raffinose galactohydrolase | H2O + Melitose => Sucrose + Galactose | cytosol | 3.2.1.22 | HPMDBE_00455 or HPMDBE_09310 or HPMDBE_10025 or HPMDBE_14650 | -
rxn03838 | H2O + Manninotriose => Galactose + Melibiose | cytosol | 3.2.1.22 | HPMDBE_00455 or HPMDBE_09310 or HPMDBE_10025 or HPMDBE_14650 | -

Genes: HPMDBE_16695, HPMDBE_19965, HPMDBE_21355, HPMDBE_00455, HPMDBE_09310, HPMDBE_10025, HPMDBE_14650, HPMDBE_13210, HPMDBE_00135, HPMDBE_07270, HPMDBE_09670, HPMDBE_10695, HPMDBE_21830, HPMDBE_21870, HPMDBE_16890, HPMDBE_01225, HPMDBE_01230, HPMDBE_18275, HPMDBE_03310, HPMDBE_03320, HPMDBE_21405, HPMDBE_01190, HPMDBE_05745, HPMDBE_08175, HPMDBE_09055, HPMDBE_09850, HPMDBE_11425, HPMDBE_18040, HPMDBE_18155, HPMDBE_18785

Subsystem: Galactose metabolism